One subsystem of Pseudomonas_E_yamanorum_MAG_01_testmultiplegenomes (TheMEMOLab/SalmonMicrobialGenomeAtlas_SMGA), a genome-scale metabolic model of an organism or community that the file does not name: 133 reactions and 44 genes.

1. Demand for ATP, Cytosolic
   ATP + H2O -> ADP + H+ + phosphate  (cytosol)

2. DNA replication
   -> DNA replication  (cytosol)
   Genes: Pseudomonas_E_yamanorum_MAG_01__testmultiplegenomes.RAST.CDS.1372 or (Pseudomonas_E_yamanorum_MAG_01__testmultiplegenomes.RAST.CDS.2320 and Pseudomonas_E_yamanorum_MAG_01__testmultiplegenomes.RAST.CDS.2135 and Pseudomonas_E_yamanorum_MAG_01__testmultiplegenomes.RAST.CDS.1902 and Pseudomonas_E_yamanorum_MAG_01__testmultiplegenomes.RAST.CDS.2589 and Pseudomonas_E_yamanorum_MAG_01__testmultiplegenomes.RAST.CDS.2590 and Pseudomonas_E_yamanorum_MAG_01__testmultiplegenomes.RAST.CDS.2777 and Pseudomonas_E_yamanorum_MAG_01__testmultiplegenomes.RAST.CDS.895 and Pseudomonas_E_yamanorum_MAG_01__testmultiplegenomes.RAST.CDS.2323 and Pseudomonas_E_yamanorum_MAG_01__testmultiplegenomes.RAST.CDS.2321) or Pseudomonas_E_yamanorum_MAG_01__testmultiplegenomes.RAST.CDS.1700 or Pseudomonas_E_yamanorum_MAG_01__testmultiplegenomes.RAST.CDS.919

3. Protein biosynthesis
   -> Protein biosynthesis  (cytosol)
   Genes: (Pseudomonas_E_yamanorum_MAG_01__testmultiplegenomes.RAST.CDS.315 and Pseudomonas_E_yamanorum_MAG_01__testmultiplegenomes.RAST.CDS.2349 and Pseudomonas_E_yamanorum_MAG_01__testmultiplegenomes.RAST.CDS.1307 and Pseudomonas_E_yamanorum_MAG_01__testmultiplegenomes.RAST.CDS.2778 and Pseudomonas_E_yamanorum_MAG_01__testmultiplegenomes.RAST.CDS.1327 and Pseudomonas_E_yamanorum_MAG_01__testmultiplegenomes.RAST.CDS.614 and (Pseudomonas_E_yamanorum_MAG_01__testmultiplegenomes.RAST.CDS.161 or Pseudomonas_E_yamanorum_MAG_01__testmultiplegenomes.RAST.CDS.3054) and Pseudomonas_E_yamanorum_MAG_01__testmultiplegenomes.RAST.CDS.314 and Pseudomonas_E_yamanorum_MAG_01__testmultiplegenomes.RAST.CDS.1322 and Pseudomonas_E_yamanorum_MAG_01__testmultiplegenomes.RAST.CDS.1329 and Pseudomonas_E_yamanorum_MAG_01__testmultiplegenomes.RAST.CDS.2241 and Pseudomonas_E_yamanorum_MAG_01__testmultiplegenomes.RAST.CDS.1304 and Pseudomonas_E_yamanorum_MAG_01__testmultiplegenomes.RAST.CDS.1330 and Pseudomonas_E_yamanorum_MAG_01__testmultiplegenomes.RAST.CDS.2003 and Pseudomonas_E_yamanorum_MAG_01__testmultiplegenomes.RAST.CDS.1887 and Pseudomonas_E_yamanorum_MAG_01__testmultiplegenomes.RAST.CDS.2000 and Pseudomonas_E_yamanorum_MAG_01__testmultiplegenomes.RAST.CDS.2826 and Pseudomonas_E_yamanorum_MAG_01__testmultiplegenomes.RAST.CDS.1324 and Pseudomonas_E_yamanorum_MAG_01__testmultiplegenomes.RAST.CDS.2776 and Pseudomonas_E_yamanorum_MAG_01__testmultiplegenomes.RAST.CDS.1326 and Pseudomonas_E_yamanorum_MAG_01__testmultiplegenomes.RAST.CDS.2002 and Pseudomonas_E_yamanorum_MAG_01__testmultiplegenomes.RAST.CDS.2969 and Pseudomonas_E_yamanorum_MAG_01__testmultiplegenomes.RAST.CDS.922 and Pseudomonas_E_yamanorum_MAG_01__testmultiplegenomes.RAST.CDS.1325 and Pseudomonas_E_yamanorum_MAG_01__testmultiplegenomes.RAST.CDS.1331) or Pseudomonas_E_yamanorum_MAG_01__testmultiplegenomes.RAST.CDS.1904

4. RNA transcription
   -> RNA transcription  (cytosol)
   Genes: Pseudomonas_E_yamanorum_MAG_01__testmultiplegenomes.RAST.CDS.83 and Pseudomonas_E_yamanorum_MAG_01__testmultiplegenomes.RAST.CDS.2319 and Pseudomonas_E_yamanorum_MAG_01__testmultiplegenomes.RAST.CDS.2353 and Pseudomonas_E_yamanorum_MAG_01__testmultiplegenomes.RAST.CDS.913 and Pseudomonas_E_yamanorum_MAG_01__testmultiplegenomes.RAST.CDS.1323

Boundary reactions, extracellular space, both ways: meso-2,6-Diaminoheptanedioate; 2-Hydroxyphenylacetate; 4-Aminobutanoate; 4-hydroxybenzoate; Malonate; L-cysteate(1-); Acetaldehyde; N-acetyl-D-glucosamine; Adenosylcobalamin; 2-Oxoglutarate; D-alanine; D-Alanyl-D-alanine; Allantoin; S-Adenosyl-L-methionine; D-Arabinose; Arbutin; L-arginine; L-asparagine; L-aspartate; (R)-3-hydroxybutyrate; Biotin; butanesulfonate; benzoate; Benzamide; calcium(2+); Cob(I)alamin; Cadmium; L-cysteinylglycine; Choline; chorismate; Citrate; Chloride; Carbon dioxide; Co2+; L-Carnitine; cytosine; Cu2+; Cyanate; laurate; Ethanolamine; ethanesulfonate; Ethanol; Fe2+; Fe3+; Folate; D-Fructose; Fumarate; D-Galactose; D-Galactonate; galactitol; D-Galacturonate; D-Glucosamine; D-glucose; D-glucarate(2-); D-glucuronate; L-glutamine; L-glutamate; Glycine; glycine betaine; Glycerol 3-phosphate; proton; Water; Hexadecanoate (n-C16:0); hexanesulfonate; Hg2+; L-histidine; L-isoleucine; Isethionic acid; potassium; L-leucine; L-lysine; D-Malate; L-malate; Maltose; D-Mannose; D-Methionine; L-methionine; L-methionine-R-sulfoxide; L-Methionine Sulfoxide; magnesium; Mn2+; D-Mannitol; 3-(n-Morpholino)Propanesulfonic Acid; methanesulfonate; Sodium; Nicotinate; Ammonium; nickel; O2; octadecanoate (n-C18:0); Ornithine; Lead; L-phenylalanine; Protoheme; hydrogenphosphate; (R)-Pantothenate; Diphosphate; Phosphonate; L-proline; Putrescine; Pyridoxal; Ubiquinone-8; Riboflavin; L-Rhamnose; Salicin; D-glucitol; D-serine; L-serine; Siroheme; sulfate; Spermidine; Succinate; Sucrose; sulfoacetate; Taurine; Thiamin; Thymidine; Trehalose; L-tryptophan; thiosulfate(2-); tetradecanoate (n-C14:0); L-tyrosine; uracil; Urea; L-valine; Xanthine; aldehydo-D-xylose; Zinc.

Boundary reactions, cytosol, both ways: Produced biomass.

Genes: Pseudomonas_E_yamanorum_MAG_01__testmultiplegenomes.RAST.CDS.1372, Pseudomonas_E_yamanorum_MAG_01__testmultiplegenomes.RAST.CDS.2320, Pseudomonas_E_yamanorum_MAG_01__testmultiplegenomes.RAST.CDS.2135, Pseudomonas_E_yamanorum_MAG_01__testmultiplegenomes.RAST.CDS.1902, Pseudomonas_E_yamanorum_MAG_01__testmultiplegenomes.RAST.CDS.2589, Pseudomonas_E_yamanorum_MAG_01__testmultiplegenomes.RAST.CDS.2590, Pseudomonas_E_yamanorum_MAG_01__testmultiplegenomes.RAST.CDS.2777, Pseudomonas_E_yamanorum_MAG_01__testmultiplegenomes.RAST.CDS.895, Pseudomonas_E_yamanorum_MAG_01__testmultiplegenomes.RAST.CDS.2323, Pseudomonas_E_yamanorum_MAG_01__testmultiplegenomes.RAST.CDS.2321, Pseudomonas_E_yamanorum_MAG_01__testmultiplegenomes.RAST.CDS.1700, Pseudomonas_E_yamanorum_MAG_01__testmultiplegenomes.RAST.CDS.919, Pseudomonas_E_yamanorum_MAG_01__testmultiplegenomes.RAST.CDS.315, Pseudomonas_E_yamanorum_MAG_01__testmultiplegenomes.RAST.CDS.2349, Pseudomonas_E_yamanorum_MAG_01__testmultiplegenomes.RAST.CDS.1307, Pseudomonas_E_yamanorum_MAG_01__testmultiplegenomes.RAST.CDS.2778, Pseudomonas_E_yamanorum_MAG_01__testmultiplegenomes.RAST.CDS.1327, Pseudomonas_E_yamanorum_MAG_01__testmultiplegenomes.RAST.CDS.614, Pseudomonas_E_yamanorum_MAG_01__testmultiplegenomes.RAST.CDS.161, Pseudomonas_E_yamanorum_MAG_01__testmultiplegenomes.RAST.CDS.3054, Pseudomonas_E_yamanorum_MAG_01__testmultiplegenomes.RAST.CDS.314, Pseudomonas_E_yamanorum_MAG_01__testmultiplegenomes.RAST.CDS.1322, Pseudomonas_E_yamanorum_MAG_01__testmultiplegenomes.RAST.CDS.1329, Pseudomonas_E_yamanorum_MAG_01__testmultiplegenomes.RAST.CDS.2241, Pseudomonas_E_yamanorum_MAG_01__testmultiplegenomes.RAST.CDS.1304, Pseudomonas_E_yamanorum_MAG_01__testmultiplegenomes.RAST.CDS.1330, Pseudomonas_E_yamanorum_MAG_01__testmultiplegenomes.RAST.CDS.2003, Pseudomonas_E_yamanorum_MAG_01__testmultiplegenomes.RAST.CDS.1887, Pseudomonas_E_yamanorum_MAG_01__testmultiplegenomes.RAST.CDS.2000, Pseudomonas_E_yamanorum_MAG_01__testmultiplegenomes.RAST.CDS.2826, Pseudomonas_E_yamanorum_MAG_01__testmultiplegenomes.RAST.CDS.1324, Pseudomonas_E_yamanorum_MAG_01__testmultiplegenomes.RAST.CDS.2776, Pseudomonas_E_yamanorum_MAG_01__testmultiplegenomes.RAST.CDS.1326, Pseudomonas_E_yamanorum_MAG_01__testmultiplegenomes.RAST.CDS.2002, Pseudomonas_E_yamanorum_MAG_01__testmultiplegenomes.RAST.CDS.2969, Pseudomonas_E_yamanorum_MAG_01__testmultiplegenomes.RAST.CDS.922, Pseudomonas_E_yamanorum_MAG_01__testmultiplegenomes.RAST.CDS.1325, Pseudomonas_E_yamanorum_MAG_01__testmultiplegenomes.RAST.CDS.1331, Pseudomonas_E_yamanorum_MAG_01__testmultiplegenomes.RAST.CDS.1904, Pseudomonas_E_yamanorum_MAG_01__testmultiplegenomes.RAST.CDS.83, Pseudomonas_E_yamanorum_MAG_01__testmultiplegenomes.RAST.CDS.2319, Pseudomonas_E_yamanorum_MAG_01__testmultiplegenomes.RAST.CDS.2353, Pseudomonas_E_yamanorum_MAG_01__testmultiplegenomes.RAST.CDS.913, Pseudomonas_E_yamanorum_MAG_01__testmultiplegenomes.RAST.CDS.1323

Subsystem: Exchange/demand reaction